A KEGG organism pathway
Organism: Candidatus Enterococcus palustris 7F3_DIV0205
Genes are placed on KEGG's reference pathway by orthology. The organism may not use every step.
Only part of this genome's gene assignments is listed here.

## Reactions
* 3-Phospho-D-glyceroyl phosphate <=> D-Glyceraldehyde 3-phosphate. D-Glyceraldehyde 3-phosphate + Orthophosphate + NAD+ <=> 3-Phospho-D-glyceroyl phosphate + NADH + H+ (R01061, EC 1.2.1.12). Catalysed by glyceraldehyde 3-phosphate dehydrogenase (phosphorylating): A5821_000605.
* Ascorbate <=> L-Ascorbate 6-phosphate. Protein N(pi)-phospho-L-histidine + Ascorbate <=> Protein histidine + L-Ascorbate 6-phosphate (R07671, EC 2.7.1.194). Catalysed by ascorbate PTS system EIIC component: A5821_000572, A5821_001392.

This pathway is Microbial metabolism in diverse environments - Candidatus Enterococcus palustris 7F3_DIV0205.
KEGG pathway epal01120
Class: Pathway map
